Gut microbiome atlas model msp_0190: Aminoacyl-tRNA biosynthesis
Organism: Bacteroides sp. CAG:530 (metagenomic species pangenome msp_0190)
18 reactions.
The model file names no subsystems; reactions are grouped by the subsystem or pathway that their identifiers have in BiGG, VMH, KEGG or MetaCyc, so a group may be only a fragment of its pathway.

1. L-Tyrosine:tRNA(Tyr) ligase (AMP-forming), EC 6.1.1.1
   ATP + H+ + L-Tyrosine + tRNA(Tyr) => PPi + AMP + L-Tyrosyl-tRNA(Tyr)  (cytosol)

2. L-Alanine:tRNA(Ala) ligase (AMP-forming), EC 6.1.1.7
   ATP + L-Alanine + H+ + tRNA(Ala) => PPi + AMP + L-Alanyl-tRNA  (cytosol)

3. L-Arginine:tRNA(Arg) ligase (AMP-forming), EC 6.1.1.19
   ATP + L-Arginine + H+ + tRNA(Arg) => PPi + AMP + L-Arginyl-tRNA  (cytosol)

4. L-Asparagine:tRNA(Asn) ligase (AMP-forming), EC 6.1.1.22
   ATP + H+ + L-Asparagine + tRNA(Asn) => PPi + AMP + Asn-tRNA(Asn)  (cytosol)

5. L-Cysteine:tRNA(Cys) ligase (AMP-forming), EC 6.1.1.16
   ATP + H+ + L-Cysteine + tRNA(Cys) => PPi + AMP + L-Cysteinyl-tRNA(Cys)  (cytosol)

6. L-Glutamine:tRNA(Gln) ligase (AMP-forming), EC 6.1.1.18
   ATP + L-Glutamine + H+ + tRNA(Gln) => PPi + AMP + Gln-tRNA(Gln)  (cytosol)

7. Glycine:tRNA(Gly) ligase (AMP-forming), EC 6.1.1.14
   ATP + Glycine + H+ + tRNA(Gly) => PPi + AMP + Glycyl-tRNA(Gly)  (cytosol)

8. L-Histidine:tRNA(His) ligase (AMP-forming), EC 6.1.1.21
   ATP + H+ + L-Histidine + tRNA(His) => PPi + AMP + L-Histidyl-tRNA(His)  (cytosol)

9. L-Isoleucine:tRNA(Ile) ligase (AMP-forming), EC 6.1.1.5
   ATP + H+ + L-Isoleucine + tRNA(Ile) => PPi + AMP + L-Isoleucyl-tRNA(Ile)  (cytosol)

10. L-Leucine:tRNA(Leu) ligase (AMP-forming), EC 6.1.1.4
   ATP + H+ + L-Leucine + tRNA(Leu) => PPi + AMP + L-Leucyl-tRNA  (cytosol)

11. L-Methionine:tRNAMet ligase (AMP-forming), EC 6.1.1.10
   ATP + L-Methionine + H+ + tRNA(Met) => PPi + AMP + L-Methionyl-tRNA  (cytosol)

12. L-Phenylalanine:tRNA(Ala) ligase (AMP-forming), EC 6.1.1.20
   ATP + L-Phenylalanine + H+ + tRNA(Phe) => PPi + AMP + L-Phenylalanyl-tRNA(Phe)  (cytosol)

13. L-Proline:tRNA(Pro) ligase (AMP-forming), EC 6.1.1.15
   ATP + H+ + L-Proline + tRNA(Pro) => PPi + AMP + L-Prolyl-tRNA(Pro)  (cytosol)

14. L-Serine:tRNA(Ser) ligase (AMP-forming), EC 6.1.1.11
   ATP + L-Serine + tRNA(Ser) => PPi + AMP + L-Seryl-tRNA(Ser)  (cytosol)

15. L-Threonine:tRNA(Thr) ligase (AMP-forming), EC 6.1.1.3
   ATP + L-Threonine + tRNA(Thr) => PPi + AMP + L-Threonyl-tRNA(Thr)  (cytosol)

16. L-Tryptophan -tRNA(Trp) ligase (AMP-forming), EC 6.1.1.2
   ATP + L-Tryptophan + H+ + tRNA(Trp) => PPi + AMP + L-Tryptophanyl-tRNA(Trp)  (cytosol)

17. L-Valine:tRNAVal ligase (AMP-forming), EC 6.1.1.9
   ATP + H+ + L-Valine + tRNA(Val) => PPi + AMP + L-Valyl-tRNA(Val)  (cytosol)

18. L-Aspartate:tRNA(Asp) ligase (AMP-forming), EC 6.1.1.12, 6.1.1.23
   ATP + L-Aspartate + H+ + tRNA(Asp) => PPi + AMP + L-Aspartyl-tRNA(Asp)  (cytosol)